AGORA2 Bifidobacterium longum NCC2705: Methionine and cysteine metabolism
Organism: Bifidobacterium longum NCC2705
22 reactions and 21 genes.

1. Methyltransferase (5MTHCYST), EC 2.1.1.-
   5 Methyltetrahydropteroyltri L glutamate + S-Adenosyl-L-homocysteine + H+ <=> S-Adenosyl-L-methionine + Tetrahydropteroyltri L glutamate  (cytosol)
   Genes: 206672.9.peg.499

2. Adenosylhomocysteinase (AHC), EC 3.3.1.1
   S-Adenosyl-L-homocysteine + H2O <=> Adenosine + L-homocysteine  (cytosol)
   Genes: 206672.9.peg.825

3. O-Acetyl-L-homoserine acetate-lyase (AHSERL3), EC 2.5.1.49
   O-Acetyl-L-homoserine + Reduced thioredoxin + thiosulfate(2-) <=> Acetate + H+ + L-homocysteine + Sulfite + Oxidized thioredoxin  (cytosol)
   Genes: 206672.9.peg.634 or 206672.9.peg.90

4. cysteine synthase (Thiosulfate) (CYSS3r), EC 2.5.1.47
   O-Acetyl-L-serine + Reduced thioredoxin + thiosulfate(2-) <=> Acetate + L-cysteine + H+ + Sulfite + Oxidized thioredoxin  (cytosol)
   Genes: 206672.9.peg.866

5. Cysteine Desulfhydrase (CYSDS), EC 4.4.1.1
   L-cysteine + H2O => Hydrogen sulfide + Ammonium + Pyruvate  (cytosol)
   Genes: 206672.9.peg.84

6. O-acetylhomoserine (thiol)-lyase (AHSERL2), EC 2.5.1.49
   O-Acetyl-L-homoserine + Hydrogen sulfide => Acetate + H+ + L-homocysteine  (cytosol)
   Genes: 206672.9.634.peg or 206672.9.90.peg

7. Cystathionine Beta-Synthase (CYSTS), EC 4.2.1.22
   L-homocysteine + L-serine => L-cystathionine + H2O  (cytosol)
   Genes: 206672.9.866_8.peg

8. Cystathionine G-Lyase (CYSTGL), EC 4.4.1.1
   L-cystathionine + H2O => 2-Oxobutanoate + L-cysteine + Ammonium  (cytosol)
   Genes: 206672.9.peg.84

9. O-Acetyl-L-homoserine succinate-lyase (adding cysteine) (METB1), EC 2.5.1.48
   O-Acetyl-L-homoserine + L-cysteine => Acetate + L-cystathionine + H+  (cytosol)
   Genes: 206672.9.865.peg

10. cystathionine b-lyase (CYSTL), EC 4.4.1.8
   L-cystathionine + H2O => L-homocysteine + Ammonium + Pyruvate  (cytosol)
   Genes: 206672.9.1555_18.peg

11. 5 methyltetrahydropteroyltriglutamate homocysteine S methyltransferase (MTHPTGHM), EC 2.1.1.14
   5 Methyltetrahydropteroyltri L glutamate + L-homocysteine => L-methionine + Tetrahydropteroyltri L glutamate  (cytosol)
   Genes: 206672.9.499_18.peg

12. Methionine Adenosyltransferase (METAT), EC 2.5.1.6
   ATP + H2O + L-methionine => S-Adenosyl-L-methionine + phosphate + Diphosphate  (cytosol)
   Genes: 206672.9.peg.1839

13. L-methionine-S-oxide reductase, reversible (METSOXR1r), EC 1.8.4.13, 1.8.4.14
   L-Methionine Sulfoxide + Reduced thioredoxin <=> H2O + L-methionine + Oxidized thioredoxin  (cytosol)
   Genes: 206672.9.peg.1308

14. O-succinylhomoserine lyase reversible (SHSL1r), EC 4.2.99.9
   L-cysteine + O-Succinyl-L-homoserine <=> L-cystathionine + H+ + Succinate  (cytosol)
   Genes: 206672.9.peg.865

15. cysteine synthase (CYSS), EC 2.5.1.47
   O-Acetyl-L-serine + Hydrogen sulfide => Acetate + L-cysteine + H+  (cytosol)
   Genes: 206672.9.866_8.peg

16. O-succinylhomoserine lyase (H2S), irreversible (SHSL2), EC 4.2.99.9
   Hydrogen sulfide + O-Succinyl-L-homoserine => H+ + L-homocysteine + Succinate  (cytosol)
   Genes: 206672.9.peg.865

17. S-adenosylhomocysteine nucleosidase reversible (AHCYSNS_r), EC 3.2.2.9
   S-Adenosyl-L-homocysteine + H2O <=> Adenine + S-Ribosyl-L-homocysteine  (cytosol)
   Genes: 206672.9.peg.1056

18. S-ribosylhomocysteine cleavage enzyme (RHCCE), EC 4.4.1.21
   S-Ribosyl-L-homocysteine => 4,5-dihydroxy-2,3-pentanedione + L-homocysteine  (cytosol)
   Genes: 206672.9.peg.862

19. homoserine O-succinyltransferase (HSST), EC 2.3.1.46
   L-homoserine + Succinyl-CoA => CoA + O-Succinyl-L-homoserine  (cytosol)
   Genes: 206672.9.1100.peg

20. O-succinylhomoserine lyase (elimination) (SHSL4)
   H2O + O-Succinyl-L-homoserine => 2-Oxobutanoate + H+ + Ammonium + Succinate  (cytosol)
   Genes: 206672.9.peg.865

21. Serine acetyltransferase (EC 2.3.1.30) (SERATi)
   Acetyl-CoA + L-serine => O-Acetyl-L-serine + CoA  (cytosol)
   Genes: 206672.9.786_4.peg or 206672.9.787_4.peg

22. L-Serine Ammonia-Lyase Ec:4.3.1.17 (r0060)
   L-serine => Ammonium + Pyruvate  (cytosol)
   Genes: 206672.9.peg.721